One subsystem of bin23.fa_assembly.RAST.mdl (vicru93/Community-scale-metabolic-modelling-in-AD), a genome-scale metabolic model of an organism or community that the file does not name: 12 reactions and 11 genes.
The model file names no subsystems; reactions are grouped by the subsystem or pathway that their identifiers have in BiGG, VMH, KEGG or MetaCyc, so a group may be only a fragment of its pathway.

- H2O + 2 ATP + CO2 + NH3 → 2 ADP + Phosphate + 3 H+ + Carbamoylphosphate in the cytosol. Carbon-dioxide:ammonia ligase (ADP-forming,carbamate-phosphorylating) (EC 6.3.4.16), encoded by bin23.fa_assembly.RAST.CDS.856 and bin23.fa_assembly.RAST.CDS.856_mRNA.
- ATP + NH3 + L-Aspartate → PPi + AMP + 2 H+ + L-Asparagine in the cytosol. L-Aspartate:ammonia ligase (AMP-forming) (EC 6.3.1.1, 6.3.5.4), no gene assigned.
- ATP + L-Aspartate + Citrulline → PPi + AMP + 2 H+ + L-Argininosuccinate in the cytosol. L-Citrulline:L-aspartate ligase (AMP-forming) (EC 6.3.4.5), no gene assigned.
- L-Argininosuccinate → L-Arginine + Fumarate in the cytosol. 2-(Nomega-L-arginino)succinate arginine-lyase (fumarate-forming) (EC 4.3.2.1), no gene assigned.
- L-Glutamine + D-fructose-6-phosphate ⇌ L-Glutamate + D-Glucosamine phosphate in the cytosol. L-glutamine:D-fructose-6-phosphate isomerase (deaminating) (EC 2.6.1.16), encoded by bin23.fa_assembly.RAST.CDS.776_mRNA and bin23.fa_assembly.RAST.CDS.776.
- H2O + NAD + L-Glutamate ⇌ NADH + NH3 + 2-Oxoglutarate + H+ in the cytosol. L-Glutamate:NAD+ oxidoreductase (deaminating) (EC 1.4.1.2, 1.4.1.4, 1.4.1.3), encoded by bin23.fa_assembly.RAST.CDS.2342 and bin23.fa_assembly.RAST.CDS.1134.
- H2O + NADP + L-Glutamate ⇌ NADPH + NH3 + 2-Oxoglutarate + H+ in the cytosol. L-Glutamate:NADP+ oxidoreductase (deaminating) (EC 1.4.1.4, 1.4.1.3), encoded by bin23.fa_assembly.RAST.CDS.2342 and bin23.fa_assembly.RAST.CDS.1134.
- 2-Oxoglutarate + L-Aspartate ⇌ L-Glutamate + Oxaloacetate in the cytosol. L-Aspartate:2-oxoglutarate aminotransferase (EC 2.6.1.1), encoded by bin23.fa_assembly.RAST.CDS.2255_mRNA and bin23.fa_assembly.RAST.CDS.2255.
- ATP + NH3 + L-Glutamate → ADP + Phosphate + L-Glutamine + H+ in the cytosol. L-Glutamate:ammonia ligase (ADP-forming) (EC 6.3.1.2), encoded by bin23.fa_assembly.RAST.CDS.2474_mRNA and bin23.fa_assembly.RAST.CDS.2474.
- H2O + L-Glutamine → NH3 + L-Glutamate in the cytosol. L-Glutamine amidohydrolase (EC 3.5.1.38, 3.5.1.2, 6.3.5.4, 6.3.5.5), encoded by bin23.fa_assembly.RAST.CDS.988.
- Pyruvate + L-Glutamate → 2-Oxoglutarate + L-Alanine in the cytosol. L-Alanine:2-oxoglutarate aminotransferase (EC 2.6.1.2), no gene assigned.
- 2-Oxoglutarate + GABA → 4-Oxobutanoate + L-Glutamate in the cytosol. 4-Aminobutanoate:2-oxoglutarate aminotransferase (EC 2.6.1.19), no gene assigned.

Subsystem: Alanine, aspartate and glutamate metabolism